purine nucleobases degradation I (anaerobic) in an organism or community that the file does not name
Subsystem of filtered-Reactions.tbl (DriesClose/Validation-PaRMMoSaHN), a genome-scale metabolic model of an organism or community that the file does not name. It holds 4 reactions and 13 genes.

reaction | equation | compartment | EC | gene rule | PMID
rxn00225_c0: ATP:acetate phosphotransferase | ATP + Acetate ⇌ ADP + Acetylphosphate | cytosol | 2.7.2.1 | OCPOBL_05090 | -
rxn01225_c0: Guanine aminohydrolase | H+ + H2O + Guanine → NH3 + XAN | cytosol | 3.5.4.3 | OCPOBL_03405 | -
rxn01297_c0: hypoxanthine:NAD+ oxidoreductase | H2O + NAD + HYXN ⇌ H+ + NADH + XAN | cytosol | 1.17.1.4, 1.1.1.204 | (OCPOBL_03410 or OCPOBL_11555 or OCPOBL_23970 or OCPOBL_26875 or OCPOBL_28685) and OCPOBL_03415 and (OCPOBL_03420 or OCPOBL_11565 or OCPOBL_16630 or OCPOBL_26880) | -
rxn01654_c0: 5-Formiminotetrahydrofolate ammonia-lyase (cyclizing) | 2 H+ + 5-Formiminotetrahydrofolate → NH3 + 5-10-Methenyltetrahydrofolate | cytosol | 4.3.1.4 | OCPOBL_11365 | -